AGORA 1.03 Prevotella brevis ATCC 19188: Pentose phosphate pathway
Organism: Prevotella brevis ATCC 19188
15 reactions and 14 genes.

1. Deoxyribokinase (DRBK), EC 2.7.1.15
   ATP + 2-deoxy-D-ribose -> 2-deoxy-D-ribose 5-phosphate(2-) + ADP + H+  (cytosol)
   Genes: g.242253.CDS.1403

2. 2-Deoxy-D-ribose-5-phosphate acetaldehyde-lyase (DRPAr)
   2-deoxy-D-ribose 5-phosphate(2-) <-> acetaldehyde + Glyceraldehyde 3-phosphate  (cytosol)
   Genes: g.242253.CDS.2194

3. 2-dehydro-3-deoxy-D-gluconate-6-phosphate (EDA_R)
   2-Dehydro-3-deoxy-D-gluconate 6-phosphate <-> Glyceraldehyde 3-phosphate + pyruvate  (cytosol)
   Genes: g.242253.CDS.1102 and g.242253.CDS.1102

4. Transaldolase (TALA), EC 2.2.1.2
   Glyceraldehyde 3-phosphate + Sedoheptulose 7-phosphate <-> D-Erythrose 4-phosphate + D-Fructose 6-phosphate  (cytosol)

5. Sedoheptulose 1,7-bisphosphate D-glyceraldehyde-3-phosphate-lyase (FBA3), EC 4.1.2, 4.1.2.13
   Sedoheptulose 1,7-bisphosphate <-> Dihydroxyacetone phosphate + D-Erythrose 4-phosphate  (cytosol)
   Genes: g.242253.CDS.671

6. Transketolase (TKT2), EC 2.2.1.1
   D-Erythrose 4-phosphate + D-xylulose 5-phosphate(2-) <-> D-Fructose 6-phosphate + Glyceraldehyde 3-phosphate  (cytosol)
   Genes: g.242253.CDS.766

7. Transketolase (TKT1), EC 2.2.1.1
   alpha-D-Ribose 5-phosphate + D-xylulose 5-phosphate(2-) <-> Glyceraldehyde 3-phosphate + Sedoheptulose 7-phosphate  (cytosol)
   Genes: g.242253.CDS.766

8. ATPSedoheptulose 7-phosphate 1-phosphotransferase (PFK_3), EC 2.7.1, 2.7.1.11
   ATP + Sedoheptulose 7-phosphate -> ADP + H+ + Sedoheptulose 1,7-bisphosphate  (cytosol)
   Genes: g.242253.CDS.1908 or (g.242253.CDS.1511 or g.242253.CDS.1627)

9. Phosphopentomutase (PPM), EC 5.4.2, 5.4.2.2, 5.4.2.7
   alpha-D-Ribose 1-phosphate <-> alpha-D-Ribose 5-phosphate  (cytosol)
   Genes: g.242253.CDS.2260

10. Phosphoribosylpyrophosphate Synthetase (PRPPS), EC 2.7.6.1
   ATP + alpha-D-Ribose 5-phosphate <-> AMP + H+ + 5-Phospho-alpha-D-ribose 1-diphosphate  (cytosol)
   Genes: g.242253.CDS.1195

11. Ribose-5-Phosphate Isomerase (RPI), EC 5.3.1.6
   alpha-D-Ribose 5-phosphate <-> D-ribulose 5-phosphate(2-)  (cytosol)
   Genes: g.242253.CDS.908

12. Ribulose 5-Phosphate 3-Epimerase (RPE), EC 5.1.3.1
   D-ribulose 5-phosphate(2-) <-> D-xylulose 5-phosphate(2-)  (cytosol)
   Genes: g.242253.CDS.1048 or g.242253.CDS.9

13. Ribokinase (RBK), EC 2.7.1.15
   ATP + D-ribose -> ADP + H+ + alpha-D-Ribose 5-phosphate  (cytosol)
   Genes: g.242253.CDS.1403

14. D-Ribulokinase (RBK_D)
   ATP + D-ribulose -> ADP + H+ + D-ribulose 5-phosphate(2-)  (cytosol)
   Genes: g.242253.CDS.841

15. L-ribulokinase (L-ribulose) (RBK_L1), EC 2.7.1.16
   ATP + L-Ribulose -> ADP + H+ + L-Ribulose 5-phosphate  (cytosol)
   Genes: g.242253.CDS.841

Genes: g.242253.CDS.1403, g.242253.CDS.2194, g.242253.CDS.1102, g.242253.CDS.671, g.242253.CDS.1908, g.242253.CDS.1511, g.242253.CDS.1627, g.242253.CDS.2260, g.242253.CDS.1195, g.242253.CDS.841, g.242253.CDS.1048, g.242253.CDS.9, g.242253.CDS.908, g.242253.CDS.766